BIFIDOSHUNT2 in Bifidobacterium adolescentis
Subsystem of protein (wtscott31/megasphaera-mjr8396c-gem), a genome-scale metabolic model of Bifidobacterium adolescentis. It holds 76 reactions and 15 genes.

reaction | equation | compartment | EC | gene rule | PMID
rxn00216_c0: ATP:D-glucose 6-phosphotransferase | D-Glucose + ATP -> H+ + ADP + D-glucose-6-phosphate | cytosol | 2.7.1.1, 2.7.1.2 | WP_011743321.1 | -
rxn00558_c0: D-glucose-6-phosphate aldose-ketose-isomerase | D-glucose-6-phosphate <-> D-fructose-6-phosphate | cytosol | 5.3.1.9 | WP_026647255.1 | -
rxn00548_c0: D-fructose-6-phosphate D-erythrose-4-phosphate-lyase (adding phosphate; acetyl-phosphate-forming) | Phosphate + D-fructose-6-phosphate -> H2O + Acetylphosphate + D-Erythrose4-phosphate | cytosol | 4.1.2.22 | WP_011743105.1 | -
rxn00225_c0: ATP:acetate phosphotransferase | ATP + Acetate <-> ADP + Acetylphosphate | cytosol | 2.7.2.1 | WP_038444274.1 or WP_038444394.1 | -
rxn00785_c0: D-Fructose 6-phosphate:D-glyceraldehyde-3-phosphate glycolaldehyde transferase | D-fructose-6-phosphate + Glyceraldehyde3-phosphate <-> D-Erythrose4-phosphate + D-Xylulose5-phosphate | cytosol | 2.2.1.1 | WP_033499477.1 | -
rxn01116_c0: D-Ribulose-5-phosphate 3-epimerase | D-Ribulose5-phosphate <-> D-Xylulose5-phosphate | cytosol | 5.1.3.1 | WP_038444440.1 | -
rxn01187_c0: D-Xylulose 5-phosphate D-glyceraldehyde-3-phosphate-lyase (adding phosphate; acetyl-phosphate-forming) | Phosphate + D-Xylulose5-phosphate -> H2O + Acetylphosphate + Glyceraldehyde3-phosphate | cytosol | 4.1.2.9 | WP_011743105.1 | -
rxn00781_c0: D-Glyceraldehyde-3-phosphate:NAD+ oxidoreductase(phosphorylating) | Phosphate + NAD + Glyceraldehyde3-phosphate <-> H+ + NADH + 1,3-Bisphospho-D-glycerate | cytosol | 1.2.1.12 | WP_003810708.1 | -
rxn01100_c0: ATP:3-phospho-D-glycerate 1-phosphotransferase | ATP + 3-Phosphoglycerate <-> ADP + 1,3-Bisphospho-D-glycerate | cytosol | 2.7.2.3 | WP_021913443.1 | -
rxn01216_c0: 3-phospho-D-glycerate 1,2-phosphomutase | H+ + 1,3-Bisphospho-D-glycerate -> DPG | cytosol | 5.4.2.11 | WP_003808215.1 | -
rxn01104_c0: 2,3-bisphospho-D-glycerate 2-phosphohydrolase | H2O + DPG -> Phosphate + 2 H+ + 3-Phosphoglycerate | cytosol | 5.4.2.11 | WP_003808215.1 | -
rxn01106_c0: 2-Phospho-D-glycerate 2,3-phosphomutase | 2-Phospho-D-glycerate <-> 3-Phosphoglycerate | cytosol | 5.4.2.11 | WP_003808215.1 | -
rxn01200_c0: Sedoheptulose-7-phosphate:D-glyceraldehyde-3-phosphate glycolaldehyde transferase | Glyceraldehyde3-phosphate + Sedoheptulose7-phosphate <-> ribose-5-phosphate + D-Xylulose5-phosphate | cytosol | 2.2.1.1 | WP_033499477.1 | -
rxn00777_c0: D-ribose-5-phosphate aldose-ketose-isomerase | ribose-5-phosphate <-> D-Ribulose5-phosphate | cytosol | 5.3.1.6 | WP_038444098.1 | -
rxn15114_c0: D-ribose-5-phosphate aldose-ketose-isomerase | alpha-D-Ribose 5-phosphate <-> D-Ribulose5-phosphate | cytosol | 5.3.1.6 | WP_038444098.1 | -
rxn04443_c0: sedoheptulose-7-phosphate:D-glyceraldehyde-3-phosphate glycolaldehydetransferase | ribose-5-phosphate + Aminofructose 6-phosphate <-> Sedoheptulose7-phosphate + Iminoerythrose 4-phosphate | cytosol | 2.2.1.1 | WP_033499477.1 | -
rxn01333_c0: sedoheptulose-7-phosphate:D-glyceraldehyde-3-phosphate glyceronetransferase | Glyceraldehyde3-phosphate + Sedoheptulose7-phosphate <-> D-fructose-6-phosphate + D-Erythrose4-phosphate | cytosol | 2.2.1.2 | WP_011743200.1 | -
rxn02380_c0: beta-D-Glucose 6-phosphate ketol-isomerase | beta-D-Glucose 6-phosphate <-> D-fructose-6-phosphate | cytosol | 5.3.1.9 | WP_026647255.1 | -
rxn15271_c0: beta-D-Fructose 6-phosphate:D-glyceraldehyde-3-phosphate glycolaldehyde transferase | Glyceraldehyde3-phosphate + 6-O-phosphonato-beta-D-fructofuranose <-> D-Erythrose4-phosphate + D-Xylulose5-phosphate | cytosol | 2.2.1.1 | WP_033499477.1 | -
rxn04676_c0: D-xylulose-5-phosphate:thiamin diphosphate glycolaldehydetransferase | TPP + D-Xylulose5-phosphate <-> Glyceraldehyde3-phosphate + 2-(1,2-Dihydroxyethyl)-TPP | cytosol | 2.2.1.1 | WP_033499477.1 | -
rxn15228_c0: Sedoheptulose-7-phosphate:D-glyceraldehyde-3-phosphate glycolaldehyde transferase | Glyceraldehyde3-phosphate + Sedoheptulose7-phosphate <-> D-Xylulose5-phosphate + alpha-D-Ribose 5-phosphate | cytosol | 2.2.1.1 | WP_033499477.1 | -
rxn15630_c0: sedoheptulose-7-phosphate:D-glyceraldehyde-3-phosphate glycolaldehydetransferase | Aminofructose 6-phosphate + alpha-D-Ribose 5-phosphate <-> Sedoheptulose7-phosphate + Iminoerythrose 4-phosphate | cytosol | 2.2.1.1 | WP_033499477.1 | -
rxn04678_c0: D-Sedoheptulose-7-phosphate:thiamin diphosphate glycolaldehydetransferase | TPP + Sedoheptulose7-phosphate <-> ribose-5-phosphate + 2-(1,2-Dihydroxyethyl)-TPP | cytosol | 2.2.1.1 | WP_033499477.1 | -
rxn15640_c0: D-Sedoheptulose-7-phosphate:thiamin diphosphate glycolaldehydetransferase | TPP + Sedoheptulose7-phosphate <-> 2-(1,2-Dihydroxyethyl)-TPP + alpha-D-Ribose 5-phosphate | cytosol | 2.2.1.1 | WP_033499477.1 | -
rxn01977_c0: alpha-D-Glucose 6-phosphate ketol-isomerase | D-glucose-6-phosphate <-> beta-D-Glucose 6-phosphate | cytosol | 5.3.1.9 | WP_026647255.1 | -
rxn00459_c0: 2-phospho-D-glycerate hydro-lyase (phosphoenolpyruvate-forming) | 2-Phospho-D-glycerate <-> H2O + Phosphoenolpyruvate | cytosol | 4.2.1.11 | WP_003808948.1 | -
rxn00148_c0: ATP:pyruvate 2-O-phosphotransferase | H+ + ADP + Phosphoenolpyruvate -> Pyruvate + ATP | cytosol | 2.7.1.40 | WP_021913704.1 | -
rxn00499_c0: (S)-Lactate:NAD+ oxidoreductase | NAD + L-Lactate <-> H+ + Pyruvate + NADH | cytosol | 1.1.1.27 | WP_003810784.1 | -
rxn00304_c0: GTP:pyruvate 2-O-phosphotransferase | H+ + Phosphoenolpyruvate + GDP -> Pyruvate + GTP | cytosol | 2.7.1.40 | WP_021913704.1 | -
rxn00411_c0: CTP:pyruvate 2-O-phosphotransferase | H+ + Phosphoenolpyruvate + CDP -> Pyruvate + CTP | cytosol | 2.7.1.40 | WP_021913704.1 | -
rxn00460_c0: UTP:pyruvate 2-O-phosphotransferase | H+ + UDP + Phosphoenolpyruvate -> Pyruvate + UTP | cytosol | 2.7.1.40 | WP_021913704.1 | -
rxn00517_c0: ITP:pyruvate 2-O-phosphotransferase | H+ + Phosphoenolpyruvate + IDP -> Pyruvate + ITP | cytosol | 2.7.1.40 | WP_021913704.1 | -
rxn00518_c0: ITP:D-glucose 6-phosphotransferase | D-Glucose + ITP -> H+ + D-glucose-6-phosphate + IDP | cytosol | 2.7.1.1, 2.7.1.2 | WP_011743321.1 | -
rxn00635_c0: ITP:D-fructose 6-phosphotransferase | D-Fructose + ITP -> H+ + IDP + D-fructose-6-phosphate | cytosol | 2.7.1.1, 2.7.1.2 | WP_011743321.1 | -
rxn00976_c0: ITP:D-mannose 6-phosphotransferase | ITP + D-Mannose -> H+ + IDP + D-mannose-6-phosphate | cytosol | 2.7.1.1, 2.7.1.2 | WP_011743321.1 | -
rxn01442_c0: ITP:D-glucosamine 6-phosphotransferase | ITP + GLUM -> H+ + IDP + D-Glucosamine phosphate | cytosol | 2.7.1.1, 2.7.1.2 | WP_011743321.1 | -
rxn02043_c0: ITP:D-hexose 6-phosphotransferase | ITP + D-Hexose -> IDP + D-Hexose 6-phosphate | cytosol | 2.7.1.1, 2.7.1.2 | WP_011743321.1 | -
rxn02059_c0: ITP:D-hexose 6-phosphotransferase | ITP + Sorbitol -> H+ + IDP + Sorbitol 6-phosphate | cytosol | 2.7.1.1, 2.7.1.2 | WP_011743321.1 | -
rxn15058_c0: ITP:D-glucose 6-phosphotransferase | ITP + ALPHA-D-GLUCOSE -> H+ + IDP + 6-O-phosphonato-alpha-D-glucopyranose | cytosol | 2.7.1.1, 2.7.1.2 | WP_011743321.1 | -
rxn15364_c0: alpha-D-Glucose 6-phosphate ketol-isomerase | 6-O-phosphonato-alpha-D-glucopyranose <-> 6-O-phosphonato-beta-D-fructofuranose | cytosol | 5.3.1.9 | WP_026647255.1 | -
rxn15060_c0: D-fructose-6-phosphate D-erythrose-4-phosphate-lyase (adding phosphate, acetyl-phosphate-forming) | Phosphate + 6-O-phosphonato-beta-D-fructofuranose -> H2O + Acetylphosphate + D-Erythrose4-phosphate | cytosol | 4.1.2.22 | WP_011743105.1 | -
rxn15059_c0: ITP:D-glucose 6-phosphotransferase | beta-D-Glucose + ITP -> H+ + IDP + beta-D-Glucose 6-phosphate | cytosol | 2.7.1.1, 2.7.1.2 | WP_011743321.1 | -
rxn15084_c0: ITP:D-fructose 6-phosphotransferase | D-Fructose + ITP -> H+ + IDP + 6-O-phosphonato-beta-D-fructofuranose | cytosol | 2.7.1.1, 2.7.1.2 | WP_011743321.1 | -
rxn15175_c0: ITP:D-mannose 6-phosphotransferase | ITP + ALPHA-D-MANNOSE -> H+ + IDP + D-mannose-6-phosphate | cytosol | 2.7.1.1, 2.7.1.2 | WP_011743321.1 | -
rxn15176_c0: ITP:D-mannose 6-phosphotransferase | ITP + beta-D-Mannose -> H+ + IDP + D-mannose-6-phosphate | cytosol | 2.7.1.1, 2.7.1.2 | WP_011743321.1 | -
rxn15287_c0: ITP:D-glucosamine 6-phosphotransferase | ITP + beta-D-Glucosamine -> H+ + IDP + D-Glucosamine phosphate | cytosol | 2.7.1.1, 2.7.1.2 | WP_011743321.1 | -
rxn00840_c0: dATP:pyruvate 2-O-phosphotransferase | H+ + Phosphoenolpyruvate + dADP -> Pyruvate + dATP | cytosol | 2.7.1.40 | WP_021913704.1 | -
rxn00841_c0: dATP:D-glucose 6-phosphotransferase | D-Glucose + dATP -> H+ + D-glucose-6-phosphate + dADP | cytosol | 2.7.1.1, 2.7.1.2 | WP_011743321.1 | -
rxn00842_c0: dATP:D-fructose 6-phosphotransferase | D-Fructose + dATP -> H+ + D-fructose-6-phosphate + dADP | cytosol | 2.7.1.1, 2.7.1.2 | WP_011743321.1 | -
rxn00978_c0: dATP:D-mannose 6-phosphotransferase | dATP + D-Mannose -> H+ + dADP + D-mannose-6-phosphate | cytosol | 2.7.1.1, 2.7.1.2 | WP_011743321.1 | -
rxn01443_c0: dATP:D-glucosamine 6-phosphotransferase | dATP + GLUM -> H+ + D-Glucosamine phosphate + dADP | cytosol | 2.7.1.1, 2.7.1.2 | WP_011743321.1 | -
rxn02044_c0: dATP:D-hexose 6-phosphotransferase | dATP + D-Hexose -> dADP + D-Hexose 6-phosphate | cytosol | 2.7.1.1, 2.7.1.2 | WP_011743321.1 | -
rxn02060_c0: dATP:D-hexose 6-phosphotransferase | Sorbitol + dATP -> H+ + dADP + Sorbitol 6-phosphate | cytosol | 2.7.1.1, 2.7.1.2 | WP_011743321.1 | -
rxn15148_c0: dATP:D-glucose 6-phosphotransferase | dATP + ALPHA-D-GLUCOSE -> H+ + dADP + 6-O-phosphonato-alpha-D-glucopyranose | cytosol | 2.7.1.1, 2.7.1.2 | WP_011743321.1 | -
rxn15149_c0: dATP:D-glucose 6-phosphotransferase | beta-D-Glucose + dATP -> H+ + dADP + beta-D-Glucose 6-phosphate | cytosol | 2.7.1.1, 2.7.1.2 | WP_011743321.1 | -
rxn15150_c0: dATP:D-fructose 6-phosphotransferase | D-Fructose + dATP -> H+ + dADP + 6-O-phosphonato-beta-D-fructofuranose | cytosol | 2.7.1.1, 2.7.1.2 | WP_011743321.1 | -
rxn15180_c0: dATP:D-mannose 6-phosphotransferase | dATP + ALPHA-D-MANNOSE -> H+ + dADP + D-mannose-6-phosphate | cytosol | 2.7.1.1, 2.7.1.2 | WP_011743321.1 | -
rxn15181_c0: dATP:D-mannose 6-phosphotransferase | dATP + beta-D-Mannose -> H+ + dADP + D-mannose-6-phosphate | cytosol | 2.7.1.1, 2.7.1.2 | WP_011743321.1 | -
rxn15288_c0: dATP:D-glucosamine 6-phosphotransferase | dATP + beta-D-Glucosamine -> H+ + D-Glucosamine phosphate + dADP | cytosol | 2.7.1.1, 2.7.1.2 | WP_011743321.1 | -
rxn01354_c0: dGTP:pyruvate 2-O-phosphotransferase | H+ + Phosphoenolpyruvate + dGDP -> Pyruvate + dGTP | cytosol | 2.7.1.40 | WP_021913704.1 | -
rxn01667_c0: NTP:pyruvate O2-phosphotransferase | H+ + Phosphoenolpyruvate + NDP -> Pyruvate + NTP | cytosol | 2.7.1.40 | WP_021913704.1 | -
rxn00547_c0: ATP:D-fructose 6-phosphotransferase | ATP + D-Fructose -> H+ + ADP + D-fructose-6-phosphate | cytosol | 2.7.1.1, 2.7.1.2 | WP_011743321.1 | -
rxn00975_c0: ATP:D-mannose 6-phosphotransferase | ATP + D-Mannose -> H+ + ADP + D-mannose-6-phosphate | cytosol | 2.7.1.1, 2.7.1.2 | WP_011743321.1 | -
rxn01169_c0: ATP:beta-D-glucose 6-phosphotransferase | beta-D-Glucose + ATP -> H+ + ADP + beta-D-Glucose 6-phosphate | cytosol | 2.7.1.1, 2.7.1.2 | WP_011743321.1 | -
rxn01439_c0: ATP:D-glucosamine 6-phosphotransferase | ATP + GLUM -> H+ + ADP + D-Glucosamine phosphate | cytosol | 2.7.1.1, 2.7.1.2 | WP_011743321.1 | -
rxn02042_c0: ATP:D-hexose 6-phosphotransferase | ATP + D-Hexose -> ADP + D-Hexose 6-phosphate | cytosol | 2.7.1.1, 2.7.1.2 | WP_011743321.1 | -
rxn02057_c0: ATP:D-hexose 6-phosphotransferase | ATP + Sorbitol -> H+ + ADP + Sorbitol 6-phosphate | cytosol | 2.7.1.1, 2.7.1.2 | WP_011743321.1 | -
rxn02228_c0: 3-Mercaptolactate:NAD+ oxidoreductase | NAD + 3-Mercaptolactate <-> H+ + NADH + Mercaptopyruvate | cytosol | 1.1.1.27 | WP_003810784.1 | -
rxn02936_c0: 3-Phospho-D-erythronate hydro-lyase | 3-Phospho-D-erythronate <-> H2O + Phosphoenol-4-deoxy-3-tetrulosonate | cytosol | 4.2.1.11 | WP_003808948.1 | -
rxn15081_c0: ATP:D-fructose 6-phosphotransferase | ATP + D-Fructose -> H+ + ADP + 6-O-phosphonato-beta-D-fructofuranose | cytosol | 2.7.1.1, 2.7.1.2 | WP_011743321.1 | -
rxn15173_c0: ATP:D-mannose 6-phosphotransferase | ATP + ALPHA-D-MANNOSE -> H+ + ADP + D-mannose-6-phosphate | cytosol | 2.7.1.1, 2.7.1.2 | WP_011743321.1 | -
rxn15174_c0: ATP:D-mannose 6-phosphotransferase | ATP + beta-D-Mannose -> H+ + ADP + D-mannose-6-phosphate | cytosol | 2.7.1.1, 2.7.1.2 | WP_011743321.1 | -
rxn15249_c0: ATP:alpha-D-glucose 6-phosphotransferase | ATP + ALPHA-D-GLUCOSE -> H+ + ADP + 6-O-phosphonato-alpha-D-glucopyranose | cytosol | 2.7.1.1, 2.7.1.2 | WP_011743321.1 | -
rxn15284_c0: ATP:D-glucosamine 6-phosphotransferase | ATP + beta-D-Glucosamine -> H+ + ADP + D-Glucosamine phosphate | cytosol | 2.7.1.1, 2.7.1.2 | WP_011743321.1 | -
rxn15435_c0: ATP:D-fructose 6-phosphotransferase | ATP + FRUCTOSE -> H+ + ADP + 6-O-phosphonato-beta-D-fructofuranose | cytosol | 2.7.1.1, 2.7.1.2 | WP_011743321.1 | -
rxn33862_c0: Ribulose Phosphate 3 Epimerase | L-ribulose-5-phosphate <-> L-Xylulose 5-phosphate | cytosol | 5.1.3.1 | WP_038444440.1 | -

Genes: WP_021913704.1, WP_011743321.1, WP_038444274.1, WP_038444394.1, WP_003808948.1, WP_003810784.1, WP_011743105.1, WP_026647255.1, WP_038444098.1, WP_003810708.1, WP_033499477.1, WP_021913443.1, WP_003808215.1, WP_038444440.1, WP_011743200.1